Glutathione metabolism in Limosilactobacillus reuteri
Subsystem of Lactobacillus reuteri strain 105o (Tjmoutinho/Lactobacillus), a genome-scale metabolic model of Limosilactobacillus reuteri. It holds 4 reactions and 5 genes.
The model file names no subsystems; reactions are grouped by the subsystem or pathway that their identifiers have in BiGG, VMH, KEGG or MetaCyc, so a group may be only a fragment of its pathway.

- H2O + Cys-Gly <=> Glycine + L-Cysteine in the cytosol. L-cysteinylglycine dipeptidase (EC 3.4.11.1, 3.4.11.2, 3.4.11.23), encoded by 1598_._337_._peg_._1744 or 1598_._337_._peg_._183.
- ATP + L-Glutamate + L-Cysteine => ADP + Phosphate + H+ + gamma-Glutamylcysteine in the cytosol. L-Glutamate:L-cysteine gamma-ligase (ADP-forming) (EC 6.3.2.2), encoded by 1598_._337_._peg_._1754 or 1598_._337_._peg_._2074.
- L-Glutamate + Cys-Gly => H2O + GSH in the cytosol. glutathione gamma-glutamylaminopeptidase (EC 2.3.2.2, 3.4.19.13), no gene assigned.
- 2 GSH + H2S2O3 <=> H+ + Sulfite + Oxidized glutathione + H2S in the cytosol. Thiosulfate:thiol sulfurtransferase (EC 2.8.1.3), encoded by 1598_._337_._peg_._614.

Genes: 1598_._337_._peg_._1754, 1598_._337_._peg_._2074, 1598_._337_._peg_._1744, 1598_._337_._peg_._183, 1598_._337_._peg_._614